A KEGG organism pathway
Organism: Halomonas sp. A3H3 (Prokaryotes > Bacteria > other Gammaproteobacteria > Halomonas)
The steps and any description are KEGG's general ones. This genome's genes are matched to them by orthology.
Only part of this genome's gene assignments is listed here.

## Reaction sequence 1
(1) Pyruvate + Thiamin diphosphate => 2-(alpha-Hydroxyethyl)thiamine diphosphate. Pyruvate + Thiamin diphosphate <=> 2-(alpha-Hydroxyethyl)thiamine diphosphate + CO2 (R00014, EC 1.2.4.1). Catalysed by pyruvate dehydrogenase E1 component: aceE (HALA3H3_590084).
(2) 2-(alpha-Hydroxyethyl)thiamine diphosphate + Enzyme N6-(lipoyl)lysine <=> [Dihydrolipoyllysine-residue acetyltransferase] S-acetyldihydrolipoyllysine + Thiamin diphosphate (R03270, EC 1.2.4.1). Catalysed by pyruvate dehydrogenase E1 component: aceE.
(3) [Dihydrolipoyllysine-residue acetyltransferase] S-acetyldihydrolipoyllysine => Acetyl-CoA + Enzyme N6-(dihydrolipoyl)lysine. Acetyl-CoA + Enzyme N6-(dihydrolipoyl)lysine <=> CoA + [Dihydrolipoyllysine-residue acetyltransferase] S-acetyldihydrolipoyllysine (R02569, EC 2.3.1.12). Catalysed by pyruvate dehydrogenase E2 component (dihydrolipoyllysine-residue acetyltransferase): HALA3H3_590085.
* Alternative to steps 1-3: Pyruvate => Acetyl-CoA. Pyruvate + CoA + NAD+ <=> Acetyl-CoA + CO2 + NADH + H+ (R00209, EC 1.2.1.104). Catalysed by pyruvate dehydrogenase E1 component: aceE; dihydrolipoyl dehydrogenase: lpdG (HALA3H3_30107), HALA3H3_880012; pyruvate dehydrogenase E2 component (dihydrolipoyllysine-residue acetyltransferase): HALA3H3_590085.
(4) Enzyme N6-(dihydrolipoyl)lysine <=> Enzyme N6-(lipoyl)lysine. Enzyme N6-(dihydrolipoyl)lysine + NAD+ <=> Enzyme N6-(lipoyl)lysine + NADH + H+ (R07618, EC 1.8.1.4). Catalysed by dihydrolipoyl dehydrogenase: lpdG, HALA3H3_880012.

## Reaction sequence 2
(1) Octanoyl-[acp] => [Lipoyl-carrier protein E2]-N6-octanoyl-L-lysine. Octanoyl-[acp] + Lipoyl-carrier protein E2 <=> [Lipoyl-carrier protein E2]-N6-octanoyl-L-lysine + Acyl-carrier protein (R12427, EC 2.3.1.181). Catalysed by lipoyl(octanoyl) transferase: lipB (HALA3H3_830028).
(2) [Lipoyl-carrier protein E2]-N6-octanoyl-L-lysine => Enzyme N6-(dihydrolipoyl)lysine. [Lipoyl-carrier protein E2]-N6-octanoyl-L-lysine + [Fe-S] cluster scaffold protein carrying a [4Fe-4S]2+ cluster + 2 S-Adenosyl-L-methionine + 2 Reduced [2Fe-2S] ferredoxin + 8 H+ <=> Enzyme N6-(dihydrolipoyl)lysine + [Fe-S] cluster scaffold protein + 2 Hydrogen sulfide + 4 Fe2+ + 2 L-Methionine + 2 5'-Deoxyadenosine + 2 Oxidized [2Fe-2S] ferredoxin (R12423, EC 2.8.1.8). Catalysed by lipoyl synthase: lipA (HALA3H3_830029).
(3) From the substrate of step 1: Octanoyl-[acp] => [Glycine cleavage system H]-N6-octanoyl-L-lysine. Octanoyl-[acp] + Glycine cleavage system H <=> [Glycine cleavage system H]-N6-octanoyl-L-lysine + Acyl-carrier protein (R12428, EC 2.3.1.181). Catalysed by lipoyl(octanoyl) transferase: lipB.
(4) [Glycine cleavage system H]-N6-octanoyl-L-lysine => Dihydrolipoylprotein. [Glycine cleavage system H]-N6-octanoyl-L-lysine + [Fe-S] cluster scaffold protein carrying a [4Fe-4S]2+ cluster + 2 S-Adenosyl-L-methionine + 2 Reduced [2Fe-2S] ferredoxin + 8 H+ <=> Dihydrolipoylprotein + [Fe-S] cluster scaffold protein + 2 Hydrogen sulfide + 4 Fe2+ + 2 L-Methionine + 2 5'-Deoxyadenosine + 2 Oxidized [2Fe-2S] ferredoxin (R12424, EC 2.8.1.8). Catalysed by lipoyl synthase: lipA.

## Reaction sequence 3
(1) Glycine + Lipoylprotein <=> [Protein]-S8-aminomethyldihydrolipoyllysine + CO2 (R03425, EC 1.4.4.2). Catalysed by glycine cleavage system P protein (glycine dehydrogenase): gcvP (HALA3H3_890040).
(2) [Protein]-S8-aminomethyldihydrolipoyllysine + Tetrahydrofolate <=> Dihydrolipoylprotein + 5,10-Methylenetetrahydrofolate + Ammonia (R04125, EC 2.1.2.10). Catalysed by glycine cleavage system T protein (aminomethyltransferase): gcvT (HALA3H3_890037).
(3) Dihydrolipoylprotein <=> Lipoylprotein. Dihydrolipoylprotein + NAD+ <=> Lipoylprotein + NADH + H+ (R03815, EC 1.8.1.4). Catalysed by dihydrolipoyl dehydrogenase: lpdG, HALA3H3_880012.
(4) From the substrate of step 2: Glycine + Tetrahydrofolate => Ammonia + 5,10-Methylenetetrahydrofolate. Glycine + Tetrahydrofolate + NAD+ <=> 5,10-Methylenetetrahydrofolate + Ammonia + CO2 + NADH + H+ (R01221, EC 1.4.1.27). Catalysed by glycine cleavage system P protein (glycine dehydrogenase): gcvP; dihydrolipoyl dehydrogenase: lpdG, HALA3H3_880012; glycine cleavage system T protein (aminomethyltransferase): gcvT; glycine cleavage system H protein: gcvH (HALA3H3_890039).

## Further reactions
* Links Enzyme N6-(dihydrolipoyl)lysine + 2-Methylpropanoyl-CoA and [Dihydrolipoyllysine-residue (2-methylpropanoyl)transferase] S-(2-methylpropanoyl)dihydrolipoyllysine. 2-Methylpropanoyl-CoA + Enzyme N6-(dihydrolipoyl)lysine <=> CoA + [Dihydrolipoyllysine-residue (2-methylpropanoyl)transferase] S-(2-methylpropanoyl)dihydrolipoyllysine (R02662, EC 2.3.1.168). Catalysed by 2-oxoisovalerate dehydrogenase E2 component (dihydrolipoyl transacylase): Dbt (HALA3H3_840046).
* Links Enzyme N6-(dihydrolipoyl)lysine + (S)-2-Methylbutanoyl-CoA and [Dihydrolipoyllysine-residue (2-methylpropanoyl)transferase] S-(2-methylbutanoyl)dihydrolipoyllysine. (S)-2-Methylbutanoyl-CoA + Enzyme N6-(dihydrolipoyl)lysine <=> CoA + [Dihydrolipoyllysine-residue (2-methylpropanoyl)transferase] S-(2-methylbutanoyl)dihydrolipoyllysine (R03174, EC 2.3.1.168). Catalysed by 2-oxoisovalerate dehydrogenase E2 component (dihydrolipoyl transacylase): Dbt.
* Links Enzyme N6-(dihydrolipoyl)lysine + 3-Methylbutanoyl-CoA and [Dihydrolipoyllysine-residue (2-methylpropanoyl)transferase] S-(3-methylbutanoyl)dihydrolipoyllysine. 3-Methylbutanoyl-CoA + Enzyme N6-(dihydrolipoyl)lysine <=> CoA + [Dihydrolipoyllysine-residue (2-methylpropanoyl)transferase] S-(3-methylbutanoyl)dihydrolipoyllysine (R04097, EC 2.3.1.168). Catalysed by 2-oxoisovalerate dehydrogenase E2 component (dihydrolipoyl transacylase): Dbt.
* 2-Oxoglutarate + Thiamin diphosphate => 3-Carboxy-1-hydroxypropyl-ThPP. 2-Oxoglutarate + Thiamin diphosphate <=> 3-Carboxy-1-hydroxypropyl-ThPP + CO2 (R00621, EC 1.2.4.2). Catalysed by 2-oxoglutarate dehydrogenase E1 component: sucA (HALA3H3_30109).
* 3-Carboxy-1-hydroxypropyl-ThPP + Enzyme N6-(lipoyl)lysine <=> [Dihydrolipoyllysine-residue succinyltransferase] S-succinyldihydrolipoyllysine + Thiamin diphosphate (R03316, EC 1.2.4.2). Catalysed by 2-oxoglutarate dehydrogenase E1 component: sucA.
* Links Thiamin diphosphate + 3-Methyl-2-oxobutanoic acid and 2-Methyl-1-hydroxypropyl-ThPP. 3-Methyl-2-oxobutanoic acid + Thiamin diphosphate <=> 2-Methyl-1-hydroxypropyl-ThPP + CO2 (R07599, EC 1.2.4.4). Catalysed by 2-oxoisovalerate dehydrogenase E1 component subunit alpha: BCKDHA (HALA3H3_840044); 2-oxoisovalerate dehydrogenase E1 component subunit beta: bkdB (HALA3H3_840045).
* Links 2-Methyl-1-hydroxypropyl-ThPP + Enzyme N6-(lipoyl)lysine and Thiamin diphosphate + [Dihydrolipoyllysine-residue (2-methylpropanoyl)transferase] S-(2-methylpropanoyl)dihydrolipoyllysine. 2-Methyl-1-hydroxypropyl-ThPP + Enzyme N6-(lipoyl)lysine <=> [Dihydrolipoyllysine-residue (2-methylpropanoyl)transferase] S-(2-methylpropanoyl)dihydrolipoyllysine + Thiamin diphosphate (R07600, EC 1.2.4.4). Catalysed by 2-oxoisovalerate dehydrogenase E1 component subunit alpha: BCKDHA; 2-oxoisovalerate dehydrogenase E1 component subunit beta: bkdB.
* Links Thiamin diphosphate + 4-Methyl-2-oxopentanoate and 3-Methyl-1-hydroxybutyl-ThPP. 4-Methyl-2-oxopentanoate + Thiamin diphosphate <=> 3-Methyl-1-hydroxybutyl-ThPP + CO2 (R07601, EC 1.2.4.4). Catalysed by 2-oxoisovalerate dehydrogenase E1 component subunit alpha: BCKDHA; 2-oxoisovalerate dehydrogenase E1 component subunit beta: bkdB.
* Links 3-Methyl-1-hydroxybutyl-ThPP + Enzyme N6-(lipoyl)lysine and Thiamin diphosphate + [Dihydrolipoyllysine-residue (2-methylpropanoyl)transferase] S-(3-methylbutanoyl)dihydrolipoyllysine. 3-Methyl-1-hydroxybutyl-ThPP + Enzyme N6-(lipoyl)lysine <=> [Dihydrolipoyllysine-residue (2-methylpropanoyl)transferase] S-(3-methylbutanoyl)dihydrolipoyllysine + Thiamin diphosphate (R07602, EC 1.2.4.4). Catalysed by 2-oxoisovalerate dehydrogenase E1 component subunit alpha: BCKDHA; 2-oxoisovalerate dehydrogenase E1 component subunit beta: bkdB.
* Links Thiamin diphosphate + (S)-3-Methyl-2-oxopentanoic acid and 2-Methyl-1-hydroxybutyl-ThPP. (S)-3-Methyl-2-oxopentanoic acid + Thiamin diphosphate <=> 2-Methyl-1-hydroxybutyl-ThPP + CO2 (R07603, EC 1.2.4.4). Catalysed by 2-oxoisovalerate dehydrogenase E1 component subunit alpha: BCKDHA; 2-oxoisovalerate dehydrogenase E1 component subunit beta: bkdB.
* Links 2-Methyl-1-hydroxybutyl-ThPP + Enzyme N6-(lipoyl)lysine and Thiamin diphosphate + [Dihydrolipoyllysine-residue (2-methylpropanoyl)transferase] S-(2-methylbutanoyl)dihydrolipoyllysine. 2-Methyl-1-hydroxybutyl-ThPP + Enzyme N6-(lipoyl)lysine <=> [Dihydrolipoyllysine-residue (2-methylpropanoyl)transferase] S-(2-methylbutanoyl)dihydrolipoyllysine + Thiamin diphosphate (R07604, EC 1.2.4.4). Catalysed by 2-oxoisovalerate dehydrogenase E1 component subunit alpha: BCKDHA; 2-oxoisovalerate dehydrogenase E1 component subunit beta: bkdB.
* [Dihydrolipoyllysine-residue succinyltransferase] S-glutaryldihydrolipoyllysine => Enzyme N6-(dihydrolipoyl)lysine + Glutaryl-CoA. Glutaryl-CoA + Enzyme N6-(dihydrolipoyl)lysine <=> CoA + [Dihydrolipoyllysine-residue succinyltransferase] S-glutaryldihydrolipoyllysine (R02571, EC 2.3.1.61). Catalysed by 2-oxoglutarate dehydrogenase E2 component (dihydrolipoamide succinyltransferase): HALA3H3_30108.
* [Dihydrolipoyllysine-residue succinyltransferase] S-succinyldihydrolipoyllysine => Succinyl-CoA + Enzyme N6-(dihydrolipoyl)lysine. Succinyl-CoA + Enzyme N6-(dihydrolipoyl)lysine <=> CoA + [Dihydrolipoyllysine-residue succinyltransferase] S-succinyldihydrolipoyllysine (R02570, EC 2.3.1.61). Catalysed by 2-oxoglutarate dehydrogenase E2 component (dihydrolipoamide succinyltransferase): HALA3H3_30108.

This pathway is Lipoic acid metabolism - Halomonas sp. A3H3.
KEGG pathway haah00785
Class: Metabolism > Metabolism of cofactors and vitamins

## Modules complete in this genome
* Glycine cleavage system (M00621)
* Pyruvate oxidation, pyruvate => acetyl-CoA (M00307)
* Lipoic acid biosynthesis, plants and bacteria, octanoyl-ACP => dihydrolipoyl-E2/H (M00881)
